b2276_del (aarthi31/MetQuest-OLD): Folate Metabolism
Organism: Escherichia coli str. K-12 substr. MG1655
7 reactions and 9 genes.
The model file names no subsystems; reactions are grouped by the subsystem or pathway that their identifiers have in BiGG, VMH, KEGG or MetaCyc, so a group may be only a fragment of its pathway.

- Dihydroneopterin → 6 hydroxymethyl dihydropterin + Glycolaldehyde in the cytosol. dihydroneopterin aldolase, encoded by folB [b3058].
- Glycolaldehyde + H2O + NAD+ → Glycolate + 2 H + Nicotinamide adenine dinucleotide reduced in the cytosol. Glycolaldehyde dehydrogenase (EC 1.2.1.21), encoded by aldA [b1415].
- 10 Formyltetrahydrofolate + H2O → Formate + H + 5 6 7 8 Tetrahydrofolate in the cytosol. formyltetrahydrofolate deformylase (EC 3.5.1.10), encoded by purU [b1232].
- Glycine + NAD+ + 5 6 7 8 Tetrahydrofolate → CO2 + 5 10 Methylenetetrahydrofolate + Nicotinamide adenine dinucleotide reduced + Ammonium in the cytosol. Glycine Cleavage System (EC 1.4.4.2, 1.8.1.4, 2.1.2.10), encoded by gcvH [b2904] and gcvP [b2903] and gcvT [b2905] and lpd [b0116].
- 5 10 Methylenetetrahydrofolate + NADP+ ⇌ 5 10 Methenyltetrahydrofolate + Nicotinamide adenine dinucleotide phosphate reduced in the cytosol. methylenetetrahydrofolate dehydrogenase NADP (EC 1.5.1.5), encoded by folD [b0529].
- H2O + 5 10 Methenyltetrahydrofolate ⇌ 10 Formyltetrahydrofolate + H in the cytosol. methenyltetrahydrofolate cyclohydrolase (EC 1.5.1.15, 3.5.4.9), encoded by folD [b0529].
- 2 H + 5 10 Methylenetetrahydrofolate + Nicotinamide adenine dinucleotide reduced → 5 Methyltetrahydrofolate + NAD+ in the cytosol. 5 10 methylenetetrahydrofolate reductase NADH (EC 1.5.1.20), encoded by metF [b3941].